AGORA2 Clostridium clostridioforme 90A1: Isoquinoline alkaloid biosynthesis
Organism: Clostridium clostridioforme 90A1
3 reactions and 5 genes.

1. (R)-reticuline:NADP+ oxidoreductase
   1,2-Dehydroreticulinium + NADPH <=> NADP+ + (R)-Reticuline  (cytosol)
   Genes: WP_002585626.1 or WP_002585897.1

2. S-Adenosyl-L-methionine:5-hydroxyfuranocoumarin O-methyltransferase
   5-Hydroxyxanthotoxin + S-Adenosyl-L-methionine <=> S-Adenosyl-L-homocysteine + 5,8-Dimethoxypsoralen + H+  (cytosol)
   Genes: WP_002587877.1

3. S-Adenosyl-L-methionine:unsaturated-phospholipid methyltransferase
   S-Adenosyl-L-methionine + Phospholipid olefinic fatty acid <=> S-Adenosyl-L-homocysteine + H+ + Phospholipid methylene fatty acid  (cytosol)
   Genes: HMPREF1087_RS25240 or WP_002588579.1

Genes: WP_002585626.1, WP_002585897.1, WP_002587877.1, HMPREF1087_RS25240, WP_002588579.1